Lactobacillus taiwanensis strain 609u (Tjmoutinho/Lactobacillus): genome-scale metabolic model of Lactobacillus taiwanensis
File 508451.3.xml in the GitHub repository Tjmoutinho/Lactobacillus.

The model has 849 reactions, 935 metabolites and 396 genes. Metabolites by compartment: cytosol 845, extracellular 90.
The model file names no subsystems; reactions are grouped by the subsystem or pathway that their identifiers have in BiGG, VMH, KEGG or MetaCyc, so a group may be only a fragment of its pathway.

Subsystems (reactions, genes):
- Reactions with no subsystem: 238, 174
- Transport: 94, 63
- Exchange and demand reactions: 91, 0
- Pyrimidine metabolism: 37, 33
- Purine metabolism: 32, 24
- Glycolysis / Gluconeogenesis: 17, 25
- Porphyrin and chlorophyll metabolism: 15, 1
- Galactose metabolism: 14, 13
- Amino sugar and nucleotide sugar metabolism: 14, 12
- Pentose phosphate pathway: 13, 13
- Pantothenate and CoA biosynthesis: 9, 4
- Alanine, aspartate and glutamate metabolism: 9, 8
- Terpenoid backbone biosynthesis: 9, 9
- Starch and sucrose metabolism: 8, 7
- Glycerophospholipid metabolism: 8, 7
- One carbon pool by folate: 8, 5
- Nicotinate and nicotinamide metabolism: 8, 7
- Peptidoglycan biosynthesis: 7, 4
- Lysine biosynthesis: 7, 4
- Glycine, serine and threonine metabolism: 7, 11
- Pentose and glucuronate interconversions: 7, 7
- Naphthalene degradation: 7, 4
- Ubiquinone and other terpenoid-quinone biosynthesis: 7, 1
- Propanoate metabolism: 6, 9
- Primary bile acid biosynthesis: 6, 2
- Arginine and proline metabolism: 6, 4
- Pyruvate metabolism: 6, 8
- Fatty acid elongation: 6, 1
- Fructose and mannose metabolism: 6, 7
- Anthocyanin biosynthesis: 6, 1
- Thiamine metabolism: 6, 5
- Streptomycin biosynthesis: 5, 6
- Tryptophan metabolism: 5, 2
- Vitamin B6 metabolism: 5, 2
- Cysteine and methionine metabolism: 4, 6
- Atrazine degradation: 4, 3
- Retinol metabolism: 4, 4
- Histidine metabolism: 4, 4
- Tyrosine metabolism: 4, 5
- Sphingolipid metabolism: 3, 2
- Geraniol degradation: 3, 1
- Drug metabolism - cytochrome P450: 3, 3
- Glutathione metabolism: 3, 3
- Valine, leucine and isoleucine degradation: 3, 1
- D-Glutamine and D-glutamate metabolism: 3, 3
- Limonene and pinene degradation: 2, 1
- Methane metabolism: 2, 4
- Citrate cycle (TCA cycle): 2, 2
- Ascorbate and aldarate metabolism: 2, 2
- Taurine and hypotaurine metabolism: 2, 3
- Phenylalanine metabolism: 2, 2
- Fatty Acid Degradation: 2, 4
- Steroid biosynthesis: 2, 1
- Riboflavin metabolism: 2, 1
- Carbon fixation in photosynthetic organisms: 2, 2
- Ether lipid metabolism: 2, 1
- Polycyclic aromatic hydrocarbon degradation: 2, 1
- Chloroalkane and chloroalkene degradation: 2, 3
- D-Alanine metabolism: 2, 2
- Carotenoid biosynthesis: 2, 2
- Glycosphingolipid biosynthesis - ganglio series: 2, 2
- Folate biosynthesis: 2, 1
- Fatty acid biosynthesis: 2, 0
- glycine betaine biosynthesis IV (from glycine): 2, 0
- superpathway of chorismate metabolism: 2, 0
- S-adenosyl-L-methionine cycle I: 1, 1
- (aminomethyl)phosphonate degradation: 1, 1
- beta-Alanine metabolism: 1, 1
- Phosphonate and phosphinate metabolism: 1, 1
- pyruvate fermentation to opines: 1, 1
- L-proline biosynthesis II (from arginine): 1, 1
- poly(ribitol phosphate) wall teichoic acid biosynthesis I (B. subtilis): 1, 1
- fructan biosynthesis: 1, 1
- glycerol degradation I: 1, 1
- citrate lyase activation: 1, 1
- Clavulanic acid biosynthesis: 1, 1
- Synthesis and degradation of ketone bodies: 1, 1
- succinoglycan biosynthesis: 1, 1
- Lysine degradation: 1, 0
- Flavone and flavonol biosynthesis: 1, 1
- Butanoate metabolism: 1, 1
- rubber biosynthesis: 1, 1
- Nitrogen metabolism: 1, 1
- sophoraflavanone G biosynthesis: 1, 1
- glycerol degradation V: 1, 3
- heterolactic fermentation: 1, 1
- ATP biosynthesis: 1, 5
- Lipopolysaccharide biosynthesis: 1, 1
- superpathway of methylglyoxal degradation: 1, 1
- aerobic respiration I (cytochrome c): 1, 1
- dibenzothiophene desulfurization: 1, 1
- lactose degradation II: 1, 1
- Cyanoamino acid metabolism: 1, 1
- ophiobolin F biosynthesis: 1, 1
- Metabolism of xenobiotics by cytochrome P450: 1, 3
- L-lysine biosynthesis V: 1, 1
- Glycerolipid metabolism: 1, 3
- Drug metabolism - other enzymes: 1, 1
- C5-Branched dibasic acid metabolism: 1, 1
- sedoheptulose bisphosphate bypass: 1, 3
- pentose phosphate pathway (oxidative branch) I: 1, 1
- superpathway of pentose and pentitol degradation: 1, 1
- L-isoleucine degradation I: 1, 0
- Valine, leucine and isoleucine biosynthesis: 1, 0
- L-leucine degradation I: 1, 0
- enterobacterial common antigen biosynthesis: 1, 0
- Benzoate degradation: 1, 0

Biomass reaction GramPositiveBiomass auto biomass: 41.2914 ATP + 0.00793966 NAD + 0.00793966 NADP + 0.00793966 CoA + 0.00793966 FAD + 0.00793966 Pyridoxal phosphate + 0.00793966 S-Adenosyl-L-methionine + 0.261005 L-Glutamate + 0.00793966 Heme + 0.00793966 Mn2+ + 0.409331 Glycine + 0.00793966 Zn2+ + 0.267561 L-Alanine + 0.0424026 GTP + 0.323695 L-Lysine + 0.148326 L-Aspartate + 0.00793966 GSH + 0.00793966 Sulfate + 0.193398 L-Arginine + 0.0261242 CTP + 0.261005 L-Glutamine + 0.216753 L-Serine + 0.00793966 TPP + 0.00793966 Cu2+ + 0.113498 L-Methionine + 0.0282247 UTP + 0.00793966 Ca2+ + 0.0544956 L-Tryptophan + 0.176189 L-Phenylalanine + 41.257 H+ + 0.11104 L-Tyrosine + 0.056954 L-Cysteine + 0.00793966 Tetrahydrofolate + 0.00793966 Cl- + 0.34746 L-Leucine + 0.0177071 dATP + 0.00793966 Putrescine + 0.0819482 L-Histidine + 0.161028 L-Proline + 0.148326 L-Asparagine + 0.00793966 Co2+ + 0.307716 L-Valine + 0.186842 L-Threonine + 0.00793966 Calomide + 0.00793966 10-Formyltetrahydrofolate + 0.00793966 K+ + 0.00793966 Riboflavin + 0.0091707 dGTP + 0.00793966 Mg + 0.00793966 Spermidine + 0.270429 L-Isoleucine + 0.00793966 5-Methyltetrahydrofolate + 0.0091707 dCTP + 0.0177071 TTP + 0.00793966 Siroheme + 0.00180606 Bactoprenyl diphosphate + 0.00793966 Fe2+ + 0.00793966 fe3 + 0.00180606 tcam + 0.00793966 ACP + 0.00793966 2-Demethylmenaquinone 8 + 0.00793966 Menaquinone 8 + 0.00858713 phosphatidylethanolamine dioctadecanoyl + 0.00858713 Phosphatidylglycerol dioctadecanoyl + 0.00793966 Ubiquinone-8 + 0.00180606 Peptidoglycan polymer (n subunits) + 0.00180606 glycerol teichoic acid (n=45), linked, unsubstituted + 0.00180606 glycerol teichoic acid (n=45), linked, D-ala substituted + 0.00180606 glycerol teichoic acid (n=45), linked, glucose substituted + 0.00858713 Diisoheptadecanoylphosphatidylethanolamine + 0.00858713 Dianteisoheptadecanoylphosphatidylethanolamine + 0.00858713 Diisoheptadecanoylphosphatidylglycerol + 0.00858713 Dianteisoheptadecanoylphosphatidylglycerol + 0.00180606 Stearoyllipoteichoic acid (n=24), linked, unsubstituted + 0.00180606 Isoheptadecanoyllipoteichoic acid (n=24), linked, unsubstituted + 0.00180606 Anteisoheptadecanoyllipoteichoic acid (n=24), linked, unsubstituted + 0.00180606 Stearoyllipoteichoic acid (n=24), linked, glucose substituted + 0.00180606 Isoheptadecanoyllipoteichoic acid (n=24), linked, glucose substituted + 0.00180606 Anteisoheptadecanoyllipoteichoic acid (n=24), linked, glucose substituted + 0.00180606 Stearoyllipoteichoic acid (n=24), linked, N-acetyl-D-glucosamine + 0.00180606 Isoheptadecanoyllipoteichoic acid (n=24), linked, N-acetyl-D-glucosamine + 0.00180606 Anteisoheptadecanoyllipoteichoic acid (n=24), linked, N-acetyl-D-glucosamine + 0.00180606 Stearoyllipoteichoic acid (n=24), linked, D-alanine substituted + 0.00180606 Isoheptadecanoyllipoteichoic acid (n=24), linked, D-alanine substituted + 0.00180606 Anteisoheptadecanoyllipoteichoic acid (n=24), linked, D-alanine substituted + 0.00858713 Stearoylcardiolipin (B. subtilis) + 0.00858713 Isoheptadecanoylcardiolipin (B. subtilis) + 0.00858713 Anteisoheptadecanoylcardiolipin (B. subtilis) + Protein biosynthesis + DNA replication + RNA transcription => 45.354 H2O + 41.257 ADP + 41.2491 Phosphate + 0.184902 PPi + 0.00793966 Dimethylbenzimidazole + 0.00793966 Cobinamide + Biomass + 0.00793966 apo-ACP + 0.00722423 Peptidoglycan polymer (n-1 subunits)